One subsystem of Lactobacillus sakei subsp. sakei DSM 20017 = JCM 1157 (Tjmoutinho/Lactobacillus), a genome-scale metabolic model of Latilactobacillus sakei subsp. sakei DSM 20017 = JCM 1157: 4 reactions and 4 genes.
The model file names no subsystems; reactions are grouped by the subsystem or pathway that their identifiers have in BiGG, VMH, KEGG or MetaCyc, so a group may be only a fragment of its pathway.

- H2O + Cys-Gly ⇌ Glycine + L-Cysteine in the cytosol. L-cysteinylglycine dipeptidase (EC 3.4.11.1, 3.4.11.2, 3.4.11.23), encoded by 1423833_._3_._peg_._1559 or 1423833_._3_._peg_._1916.
- ATP + L-Glutamate + L-Cysteine → ADP + Phosphate + H+ + gamma-Glutamylcysteine in the cytosol. L-Glutamate:L-cysteine gamma-ligase (ADP-forming) (EC 6.3.2.2), encoded by 1423833_._3_._peg_._289.
- L-Glutamate + Cys-Gly → H2O + GSH in the cytosol. glutathione gamma-glutamylaminopeptidase (EC 2.3.2.2, 3.4.19.13), no gene assigned.
- 2 GSH + H2S2O3 ⇌ H+ + Sulfite + Oxidized glutathione + H2S in the cytosol. Thiosulfate:thiol sulfurtransferase (EC 2.8.1.3), encoded by 1423833_._3_._peg_._242.

Subsystem: Glutathione metabolism